Pathway: D-Amino acid metabolism - Burkholderia pseudomallei 668
KEGG pathway bpd00470
Organism: Burkholderia pseudomallei 668 (Prokaryotes > Bacteria > Betaproteobacteria > Burkholderia)
Projected from a reference pathway through KEGG orthologs, so not all of it need apply to this organism.
Class: Metabolism > Metabolism of other amino acids

Hydroxyproline degradation, trans-4-hydroxy-L-proline => 2-oxoglutarate (module M00948, complete in this genome):
1) Hydroxyproline <=> cis-4-Hydroxy-D-proline (R03296, EC 5.1.1.8). Catalysed by 4-hydroxyproline epimerase: BURPS668_A0570.
2) cis-4-Hydroxy-D-proline => 1-Pyrroline-4-hydroxy-2-carboxylate. cis-4-Hydroxy-D-proline + Acceptor <=> 1-Pyrroline-4-hydroxy-2-carboxylate + Reduced acceptor (R11428, EC 1.5.99.-). Catalysed by D-hydroxyproline dehydrogenase subunit beta: BURPS668_A0571; D-hydroxyproline dehydrogenase subunit alpha: BURPS668_A0573; D-hydroxyproline dehydrogenase subunit gamma: BURPS668_A0572.
3) 1-Pyrroline-4-hydroxy-2-carboxylate => 2,5-Dioxopentanoate. 1-Pyrroline-4-hydroxy-2-carboxylate + H2O <=> 2,5-Dioxopentanoate + Ammonia (R02280, EC 3.5.4.22). Catalysed by 1-pyrroline-4-hydroxy-2-carboxylate deaminase: BURPS668_A0568.
4) 2,5-Dioxopentanoate => 2-Oxoglutarate. 2,5-Dioxopentanoate + NADP+ + H2O <=> 2-Oxoglutarate + NADPH + H+ (R00264, EC 1.2.1.26). Catalysed by 2,5-dioxopentanoate dehydrogenase: BURPS668_A0566, BURPS668_A0057.

Further reactions:
- D-Ornithine <=> 5-Amino-2-oxopentanoic acid. D-Ornithine + 2-Oxo acid <=> 5-Amino-2-oxopentanoic acid + D-Amino acid (R02459, EC 2.6.1.21). Catalysed by D-alanine transaminase: BURPS668_0439.
- D-Arginine <=> 5-Guanidino-2-oxopentanoate. D-Arginine + 2-Oxo acid <=> 5-Guanidino-2-oxopentanoate + D-Amino acid (R02924, EC 2.6.1.21). Catalysed by D-alanine transaminase: BURPS668_0439.
- L-Alanine <=> D-Alanine (R00401, EC 5.1.1.1). Catalysed by alanine racemase: alr (BURPS668_A1047), alr (BURPS668_2458).
- D-Alanine <=> Pyruvate. D-Alanine + 2-Oxoglutarate <=> Pyruvate + D-Glutamate (R01148, EC 2.6.1.21). Catalysed by D-alanine transaminase: BURPS668_0439.
- D-Alanine => D-Alanyl-D-alanine. ATP + 2 D-Alanine <=> ADP + Orthophosphate + D-Alanyl-D-alanine (R01150, EC 6.3.2.4). Catalysed by D-alanine-D-alanine ligase: ddlB (BURPS668_3523).
- D-Alanine <=> Pyruvate. D-Amino acid + Pyruvate <=> 2-Oxo acid + D-Alanine (R01344, EC 2.6.1.21). Catalysed by D-alanine transaminase: BURPS668_0439.
- D-Glutamine => D-Glutamate. D-Glutamine + H2O <=> D-Glutamate + Ammonia (R01579, EC 3.5.1.2). Catalysed by glutaminase: BURPS668_A0934.
- D-Glutamate => UDP-N-acetylmuramoyl-L-alanyl-D-glutamate. ATP + UDP-N-acetylmuramoyl-L-alanine + D-Glutamate <=> ADP + Orthophosphate + UDP-N-acetylmuramoyl-L-alanyl-D-glutamate (R02783, EC 6.3.2.9). Catalysed by UDP-N-acetylmuramoylalanine--D-glutamate ligase: murD (BURPS668_3527).
- D-Glutamate => N-Acetyl-D-glutamate. D-Glutamate + Acetyl-CoA <=> N-Acetyl-D-glutamate + CoA (R13096, EC 2.3.1.-). Catalysed by D-glutamate N-acetyltransferase: BURPS668_0792.
- L-Glutamate <=> D-Glutamate (R00260, EC 5.1.1.3). Catalysed by glutamate racemase: murI (BURPS668_A0621).
- D-Serine <=> Pyruvate. D-Serine <=> Pyruvate + Ammonia (R00221, EC 4.3.1.18). Catalysed by D-serine dehydratase: BURPS668_0656, dsdA (BURPS668_A2980).
- D-Phenylalanine => Phenylpyruvate. D-Phenylalanine + H2O + Quinone <=> Phenylpyruvate + Ammonia + Hydroquinone (R01374, EC 1.4.5.1). Catalysed by D-amino-acid dehydrogenase: BURPS668_2864, BURPS668_A0305.
- D-Phenylalanine <=> Phenylpyruvate. D-Phenylalanine + 2-Oxoglutarate <=> Phenylpyruvate + D-Glutamate (R01582, EC 2.6.1.21). Catalysed by D-alanine transaminase: BURPS668_0439.
- D-Cysteine => Pyruvate. D-Cysteine + H2O <=> Hydrogen sulfide + Ammonia + Pyruvate (R01874, EC 4.4.1.15). Catalysed by D-cysteine desulfhydrase: dcyD (BURPS668_3006), BURPS668_A1672.
- LL-2,6-Diaminoheptanedioate <=> meso-2,6-Diaminoheptanedioate (R02735, EC 5.1.1.7). Catalysed by diaminopimelate epimerase: dapF (BURPS668_0197).
- meso-2,6-Diaminoheptanedioate => L-Lysine. meso-2,6-Diaminoheptanedioate <=> L-Lysine + CO2 (R00451, EC 4.1.1.20). Catalysed by diaminopimelate decarboxylase: lysA (BURPS668_3708), BURPS668_A0527, BURPS668_0524.
- D-Lysine => 6-Amino-2-oxohexanoate. D-Lysine + 2-Oxo acid <=> 6-Amino-2-oxohexanoate + D-Amino acid (R02851, EC 2.6.1.21). Catalysed by D-alanine transaminase: BURPS668_0439.

Modules complete in this genome:
- Hydroxyproline degradation, trans-4-hydroxy-L-proline => 2-oxoglutarate (M00948)
